One subsystem of AGORA2 Streptococcus pneumoniae 670 6B, a genome-scale metabolic model of Streptococcus pneumoniae 670 6B, version 2.01: 5 reactions and 5 genes.

reaction | equation | compartment | EC | gene rule | PMID
Hydroxymethylglutaryl CoA synthase | CoA + H+ + Hydroxymethylglutaryl-CoA ⇌ Acetoacetyl-CoA + Acetyl-CoA + H2O | cytosol | 2.3.3.10 | SP670_RS09040 | -
Mevalonate Kinase (ATP) Cytosol | ATP + (R)-mevalonate → (R)-5-phosphonatomevalonate(3-) + ADP + H+ | cytosol | - | SP670_RS02260 | -
Phosphomevalonate Kinase, Cytosol | (R)-5-phosphonatomevalonate(3-) + ATP → (R)-5-Diphosphomevalonate + ADP | cytosol | - | SP670_RS02270 | -
Diphosphomevalonate Decarboxylase, Cytosol | (R)-5-Diphosphomevalonate + ATP → ADP + CO2 + Isopentenyl diphosphate + phosphate | cytosol | - | SP670_RS02265 | -
Isopentenyl-Diphosphate D-Isomerase | Isopentenyl diphosphate ⇌ Dimethylallyl diphosphate | cytosol | 5.3.3.2 | SP670_RS02275 | -

Genes: SP670_RS02265, SP670_RS09040, SP670_RS02275, SP670_RS02260, SP670_RS02270

Subsystem: Squalene and cholesterol synthesis